ecModel_batch (SysBioChalmers/EnzymeConstrained_humanModels): Phenylalanine, tyrosine and tryptophan biosynthesis (part 1 of 6)
Organism: Homo sapiens
1163 reactions and 213 genes.

reaction | equation | compartment | EC | gene rule | PMID
(No1) | 2-amino-3-carboxymuconate semialdehyde [cytosol] + H+ [cytosol] + 0.00027778 prot_Q8TDX5 [extracellular] => 2-aminomuconate semialdehyde [cytosol] + CO2 [cytosol] | several | - | ACMSD | -
HMR_4232 | 2-aminomuconate semialdehyde => H+ + H2O + picolinic acid | cytosol | - | - | -
(reversible) | H+ + H2O + picolinic acid => 2-aminomuconate semialdehyde | cytosol | - | - | -
HMR_4233 | 2-aminomuconate semialdehyde + H2O + NAD+ => 2-aminomuconate + 2 H+ + NADH | cytosol | 1.2.1.32 | - | -
HMR_4235 | 2-aminomuconate + H2O + NADPH => 2-oxoadipate + NADP+ + NH3 | cytosol | 1.5.1.- | - | -
(No1) | glutaryl-CoA [mitochondria] + H+ [mitochondria] + ubiquinone [mitochondria] + 2.1044e-05 prot_Q92947 [extracellular] => CO2 [mitochondria] + crotonyl-CoA [mitochondria] + ubiquinol [mitochondria] | several | - | GCDH | -
(No1) | FAD [mitochondria] + glutaryl-CoA [mitochondria] + H+ [mitochondria] + 2.1044e-05 prot_Q92947 [extracellular] => CO2 [mitochondria] + crotonyl-CoA [mitochondria] + FADH2 [mitochondria] | several | - | GCDH | -
(arm) | 5-hydroxy-L-tryptophan + O2 => pmet_HMR_6716 | cytosol | - | IDO1 or IDO2 | -
(No1) | 9.5785e-05 prot_P14902 [extracellular] + pmet_HMR_6716 [cytosol] => 5-hydroxy-N-formylkynurenine [cytosol] | several | - | IDO1 | -
(No1) | 5-hydroxy-N-formylkynurenine [cytosol] + H2O [cytosol] + 1.0522e-05 prot_Q63HM1 [extracellular] => 5-hydroxykynurenine [cytosol] + formate [cytosol] + H+ [cytosol] | several | - | AFMID | -
(No1) | 5-hydroxykynurenine [cytosol] + H+ [cytosol] + 0.00011201 prot_P20711 [extracellular] => 5-hydroxykynurenamine [cytosol] + CO2 [cytosol] | several | - | DDC | -
(arm) | 5-hydroxykynurenamine + O2 => pmet_HMR_6719 | cytosol | - | MAOB or MAOA | -
(No1) | 5.144e-05 prot_P27338 [extracellular] + pmet_HMR_6719 [cytosol] => 4,6-dihydroxyquinoline [cytosol] + H+ [cytosol] + H2O2 [cytosol] + NH3 [cytosol] | several | - | MAOB | -
(No2) | 5.144e-05 prot_P21397 [extracellular] + pmet_HMR_6719 [cytosol] => 4,6-dihydroxyquinoline [cytosol] + H+ [cytosol] + H2O2 [cytosol] + NH3 [cytosol] | several | - | MAOA | -
(No2) | 2.1204e-05 prot_Q6ZQW0 [extracellular] + pmet_HMR_6716 [cytosol] => 5-hydroxy-N-formylkynurenine [cytosol] | several | - | IDO2 | -
HMR_4245 | 4-(2-amino-3-hydroxyphenyl)-2,4-dioxobutanoate => H2O + xanthurenate | cytosol | - | - | -
(reversible) | xanthurenate => H+ + oxo-xanthurenate | cytosol | - | - | -
HMR_4248 | H+ + oxo-xanthurenate => xanthurenate | cytosol | - | - | -
(reversible) (arm) | glutamate + H2O + xanthurenate => pmet_HMR_4246_REV | cytosol | - | AADAT or KYAT3 or KYAT1 | -
(reversible) (No1) | 6.3131e-07 prot_Q8N5Z0 [extracellular] + pmet_HMR_4246_REV [cytosol] => 3-hydroxy-L-kynurenine [cytosol] + AKG [cytosol] | several | - | AADAT | -
(No1) | 3-hydroxy-L-kynurenine [cytosol] + H2O [cytosol] + NADP+ [cytosol] + 0.00013684 prot_O15229 [extracellular] => H+ [cytosol] + kynurenine [cytosol] + NADPH [cytosol] + O2 [cytosol] | several | - | KMO | -
HMR_6720 | 2 H+ + kynurenine + UDP-glucuronate => 3-hydroxykynurenine-O-beta-D-glucoside + UDP | cytosol | - | - | -
HMR_6721 | 3-hydroxykynurenine-O-beta-D-glucoside + NADH => 4-(2-amino-3-hydroxyphenyl)-4-oxobutanoic acid-O-glucoside + NAD+ + NH3 | cytosol | - | - | -
(No1) | 3-hydroxykynurenine-O-beta-D-glucoside [cytosol] + AKG [cytosol] + 2.2474e-07 prot_Q8NHS2 [extracellular] => glutamate [cytosol] + H2O [cytosol] + xanthurenate-8-O-beta-D-glucoside [cytosol] | several | - | GOT1L1 | -
(arm) | 4-hydroxy-2-quinolinecarboxylic acid + glutamate + H2O => pmet_HMR_4222 | cytosol | - | AADAT or KYAT3 or KYAT1 | -
(No1) | 6.3131e-07 prot_Q8N5Z0 [extracellular] + pmet_HMR_4222 [cytosol] => AKG [cytosol] + kynurenine [cytosol] | several | - | AADAT | -
(arm) | 3-hydroxy-L-kynurenine + AKG => pmet_HMR_4244 | cytosol | - | AADAT or KYAT3 or KYAT1 | -
(No1) | 6.3131e-07 prot_Q8N5Z0 [extracellular] + pmet_HMR_4244 [cytosol] => 4-(2-amino-3-hydroxyphenyl)-2,4-dioxobutanoate [cytosol] + glutamate [cytosol] | several | - | AADAT | -
(reversible) (No1) | glutamate [cytosol] + H2O [cytosol] + xanthurenate-8-O-beta-D-glucoside [cytosol] + 2.2474e-07 prot_Q8NHS2 [extracellular] => 3-hydroxykynurenine-O-beta-D-glucoside [cytosol] + AKG [cytosol] | several | - | GOT1L1 | -
(arm) | 3-hydroxykynurenine-O-beta-D-glucoside + GSH => pmet_HMR_6723 | cytosol | - | MGST1 or GSTO2 or GSTP1 or MGST2 or GSTT2 or GSTZ1 or GSTT2B or GSTM1 or GSTM5 or GSTM3 or MGST3 or GSTO1 or HPGDS or GSTM4 or GSTA4 or GSTA3 or GSTA5 or GSTK1 or GSTM2 or GSTA1 or GSTA2 | -
(No1) | pmet_HMR_6723 [cytosol] + 2.0276e-07 prot_P10620 [extracellular] => glutathionyl-3-hydroxykynurenine glucoside [cytosol] + H2O [cytosol] | several | - | MGST1 | -
(reversible) (arm) | glutathionyl-3-hydroxykynurenine glucoside + H2O => pmet_HMR_6723_REV | cytosol | - | MGST1 or GSTO2 or GSTP1 or MGST2 or GSTT2 or GSTZ1 or GSTT2B or GSTM1 or GSTM5 or GSTM3 or MGST3 or GSTO1 or HPGDS or GSTM4 or GSTA4 or GSTA3 or GSTA5 or GSTK1 or GSTM2 or GSTA1 or GSTA2 | -
(reversible) (No1) | 2.8935e-08 prot_P10620 [extracellular] + pmet_HMR_6723_REV [cytosol] => 3-hydroxykynurenine-O-beta-D-glucoside [cytosol] + GSH [cytosol] | several | - | MGST1 | -
(reversible) (arm) | dopamine-O-quinone + GSH => pmet_HMR_6811_REV | cytosol | - | MGST1 or GSTO2 or GSTP1 or MGST2 or GSTT2 or GSTZ1 or GSTT2B or GSTM1 or GSTM5 or GSTM3 or MGST3 or GSTO1 or HPGDS or GSTM4 or GSTA4 or GSTA3 or GSTA5 or GSTK1 or GSTM2 or GSTA1 or GSTA2 | -
(reversible) (No1) | 2.0276e-07 prot_P10620 [extracellular] + pmet_HMR_6811_REV [cytosol] => 5-S-glutathionyl-dopamine [cytosol] | several | - | MGST1 | -
(arm) | 5-S-glutathionyl-dopamine => pmet_HMR_6811 | cytosol | - | MGST1 or GSTO2 or GSTP1 or MGST2 or GSTT2 or GSTZ1 or GSTT2B or GSTM1 or GSTM5 or GSTM3 or MGST3 or GSTO1 or HPGDS or GSTM4 or GSTA4 or GSTA3 or GSTA5 or GSTK1 or GSTM2 or GSTA1 or GSTA2 | -
(No1) | 2.8935e-08 prot_P10620 [extracellular] + pmet_HMR_6811 [cytosol] => dopamine-O-quinone [cytosol] + GSH [cytosol] | several | - | MGST1 | -
(arm) | dopamine-O-quinone + H2O2 => pmet_HMR_6813 | cytosol | - | MPO or TPO or PRDX6 or EPX or LPO | -
(No1) | pmet_HMR_6813 [cytosol] + 8.6806e-07 prot_P05164 [extracellular] => dopaminochrome [cytosol] + H+ [cytosol] + 2 H2O [cytosol] | several | - | MPO | -
(No1) | dopaminochrome [cytosol] + H+ [cytosol] + NADPH [cytosol] + 9.9206e-05 prot_Q08257 [extracellular] => leukoaminochrome [cytosol] + NADP+ [cytosol] | several | - | CRYZ | -
(reversible) (No1) | leukoaminochrome [cytosol] + NADP+ [cytosol] + 9.9206e-05 prot_Q08257 [extracellular] => dopaminochrome [cytosol] + H+ [cytosol] + NADPH [cytosol] | several | - | CRYZ | -
(reversible) (No1) | dopaminochrome [cytosol] + NADPH [cytosol] + 9.9206e-05 prot_Q08257 [extracellular] => aminochrome-O-semiquinone [cytosol] + NADP+ [cytosol] | several | - | CRYZ | -
(No1) | aminochrome-O-semiquinone [cytosol] + NADP+ [cytosol] + 9.9206e-05 prot_Q08257 [extracellular] => dopaminochrome [cytosol] + NADPH [cytosol] | several | - | CRYZ | -
(reversible) (arm) | dopaminochrome + GSH => pmet_HMR_6815_REV | cytosol | - | MGST1 or GSTO2 or GSTP1 or MGST2 or GSTT2 or GSTZ1 or GSTT2B or GSTM1 or GSTM5 or GSTM3 or MGST3 or GSTO1 or HPGDS or GSTM4 or GSTA4 or GSTA3 or GSTA5 or GSTK1 or GSTM2 or GSTA1 or GSTA2 | -
(reversible) (No1) | 2.0276e-07 prot_P10620 [extracellular] + pmet_HMR_6815_REV [cytosol] => 5-S-glutathionyl-aminochrome reduced [cytosol] | several | - | MGST1 | -
(arm) | 5-S-glutathionyl-aminochrome reduced => pmet_HMR_6815 | cytosol | - | MGST1 or GSTO2 or GSTP1 or MGST2 or GSTT2 or GSTZ1 or GSTT2B or GSTM1 or GSTM5 or GSTM3 or MGST3 or GSTO1 or HPGDS or GSTM4 or GSTA4 or GSTA3 or GSTA5 or GSTK1 or GSTM2 or GSTA1 or GSTA2 | -
(No1) | 2.8935e-08 prot_P10620 [extracellular] + pmet_HMR_6815 [cytosol] => dopaminochrome [cytosol] + GSH [cytosol] | several | - | MGST1 | -
(reversible) (arm) | adrenochrome + GSH => pmet_HMR_6820_REV | cytosol | - | MGST1 or GSTO2 or GSTP1 or MGST2 or GSTT2 or GSTZ1 or GSTT2B or GSTM1 or GSTM5 or GSTM3 or MGST3 or GSTO1 or HPGDS or GSTM4 or GSTA4 or GSTA3 or GSTA5 or GSTK1 or GSTM2 or GSTA1 or GSTA2 | -
(reversible) (No1) | 2.0276e-07 prot_P10620 [extracellular] + pmet_HMR_6820_REV [cytosol] => 5-S-glutathionyl-adrenochrome hydroquinone [cytosol] | several | - | MGST1 | -
(arm) | 5-S-glutathionyl-adrenochrome hydroquinone => pmet_HMR_6820 | cytosol | - | MGST1 or GSTO2 or GSTP1 or MGST2 or GSTT2 or GSTZ1 or GSTT2B or GSTM1 or GSTM5 or GSTM3 or MGST3 or GSTO1 or HPGDS or GSTM4 or GSTA4 or GSTA3 or GSTA5 or GSTK1 or GSTM2 or GSTA1 or GSTA2 | -
(No1) | 2.8935e-08 prot_P10620 [extracellular] + pmet_HMR_6820 [cytosol] => adrenochrome [cytosol] + GSH [cytosol] | several | - | MGST1 | -
(reversible) (No1) | adrenochrome [cytosol] + NADPH [cytosol] + 9.9206e-05 prot_Q08257 [extracellular] => adrenochrome-O-semiquinone [cytosol] + H+ [cytosol] + NADP+ [cytosol] | several | - | CRYZ | -
(No1) | adrenochrome-O-semiquinone [cytosol] + H+ [cytosol] + NADP+ [cytosol] + 9.9206e-05 prot_Q08257 [extracellular] => adrenochrome [cytosol] + NADPH [cytosol] | several | - | CRYZ | -
(reversible) (arm) | GSH + noradrenochrome => pmet_HMR_6824_REV | cytosol | - | MGST1 or GSTO2 or GSTP1 or MGST2 or GSTT2 or GSTZ1 or GSTT2B or GSTM1 or GSTM5 or GSTM3 or MGST3 or GSTO1 or HPGDS or GSTM4 or GSTA4 or GSTA3 or GSTA5 or GSTK1 or GSTM2 or GSTA1 or GSTA2 | -
(reversible) (No1) | 2.0276e-07 prot_P10620 [extracellular] + pmet_HMR_6824_REV [cytosol] => 5-S-glutathionyl-noradrenochrome hydroquinone [cytosol] | several | - | MGST1 | -
(arm) | 5-S-glutathionyl-noradrenochrome hydroquinone => pmet_HMR_6824 | cytosol | - | MGST1 or GSTO2 or GSTP1 or MGST2 or GSTT2 or GSTZ1 or GSTT2B or GSTM1 or GSTM5 or GSTM3 or MGST3 or GSTO1 or HPGDS or GSTM4 or GSTA4 or GSTA3 or GSTA5 or GSTK1 or GSTM2 or GSTA1 or GSTA2 | -
(No1) | 2.8935e-08 prot_P10620 [extracellular] + pmet_HMR_6824 [cytosol] => GSH [cytosol] + noradrenochrome [cytosol] | several | - | MGST1 | -
(reversible) (arm) | GSH + L-dopaquinone => pmet_HMR_6883_REV | cytosol | - | MGST1 or GSTO2 or GSTP1 or MGST2 or GSTT2 or GSTZ1 or GSTT2B or GSTM1 or GSTM5 or GSTM3 or MGST3 or GSTO1 or HPGDS or GSTM4 or GSTA4 or GSTA3 or GSTA5 or GSTK1 or GSTM2 or GSTA1 or GSTA2 | -
(reversible) (No1) | 2.0276e-07 prot_P10620 [extracellular] + pmet_HMR_6883_REV [cytosol] => 5-S-glutathionyl-L-dopa [cytosol] | several | - | MGST1 | -
(arm) | 5-S-glutathionyl-L-dopa => pmet_HMR_6883 | cytosol | - | MGST1 or GSTO2 or GSTP1 or MGST2 or GSTT2 or GSTZ1 or GSTT2B or GSTM1 or GSTM5 or GSTM3 or MGST3 or GSTO1 or HPGDS or GSTM4 or GSTA4 or GSTA3 or GSTA5 or GSTK1 or GSTM2 or GSTA1 or GSTA2 | -
(No1) | 2.8935e-08 prot_P10620 [extracellular] + pmet_HMR_6883 [cytosol] => GSH [cytosol] + L-dopaquinone [cytosol] | several | - | MGST1 | -
(reversible) (arm) | GSH + L-dopachrome => pmet_HMR_6886_REV | cytosol | - | MGST1 or GSTO2 or GSTP1 or MGST2 or GSTT2 or GSTZ1 or GSTT2B or GSTM1 or GSTM5 or GSTM3 or MGST3 or GSTO1 or HPGDS or GSTM4 or GSTA4 or GSTA3 or GSTA5 or GSTK1 or GSTM2 or GSTA1 or GSTA2 | -
(reversible) (No1) | 2.0276e-07 prot_P10620 [extracellular] + pmet_HMR_6886_REV [cytosol] => 5-S-glutathionyl-dopachrome hydroquinone [cytosol] | several | - | MGST1 | -
(arm) | 5-S-glutathionyl-dopachrome hydroquinone => pmet_HMR_6886 | cytosol | - | MGST1 or GSTO2 or GSTP1 or MGST2 or GSTT2 or GSTZ1 or GSTT2B or GSTM1 or GSTM5 or GSTM3 or MGST3 or GSTO1 or HPGDS or GSTM4 or GSTA4 or GSTA3 or GSTA5 or GSTK1 or GSTM2 or GSTA1 or GSTA2 | -
(No1) | 2.8935e-08 prot_P10620 [extracellular] + pmet_HMR_6886 [cytosol] => GSH [cytosol] + L-dopachrome [cytosol] | several | - | MGST1 | -
(reversible) | L-dopa + L-dopachrome => 2-carboxy-2,3-dihydro-5,6-dihydroxyindole + L-dopaquinone | cytosol | - | - | -
HMR_6875 | 2-carboxy-2,3-dihydro-5,6-dihydroxyindole + H+ => L-dopaquinone | cytosol | - | - | -
HMR 6876 | 2-carboxy-2,3-dihydro-5,6-dihydroxyindole + L-dopaquinone => L-dopa + L-dopachrome | cytosol | - | - | -
HMR_6878 | 5-(S-L-cysteinyl)-dopaquinone + L-dopa => 5-S-cysteinyldopa + L-dopaquinone | cytosol | - | - | -
HMR_6877 | 5-S-cysteinyldopa => cysteine + L-dopaquinone | cytosol | - | - | -
(reversible) | cysteine + L-dopaquinone => 5-S-cysteinyldopa | cytosol | - | - | -
HMR_6880 | 1,4-benzothiazine-O-quinonimine + 5-S-cysteinyldopa => 3,4-dihydro-1,4-benzothiazine-3-carboxylate + 5-(S-L-cysteinyl)-dopaquinone | cytosol | - | - | -
HMR_6881 | 3,4-dihydro-1,4-benzothiazine-3-carboxylate => benzothiazine + CO2 + H+ | cytosol | - | - | -
(reversible) | benzothiazine + H2O => 3,5-dihydroxy-3,4-dihydro-1,4-benzothiazine | cytosol | - | - | -
HMR_6882 | 3,5-dihydroxy-3,4-dihydro-1,4-benzothiazine => benzothiazine + H2O | cytosol | - | - | -
(reversible) | 3,4-dihydro-1,4-benzothiazine-3-carboxylate + 5-(S-L-cysteinyl)-dopaquinone => 1,4-benzothiazine-O-quinonimine + 5-S-cysteinyldopa | cytosol | - | - | -
HMR_6879 | 1,4-benzothiazine-O-quinonimine + H+ + H2O => 5-(S-L-cysteinyl)-dopaquinone | cytosol | - | - | -
(reversible) | 5-(S-L-cysteinyl)-dopaquinone => 1,4-benzothiazine-O-quinonimine + H+ + H2O | cytosol | - | - | -
(reversible) | 5-S-cysteinyldopa + L-dopaquinone => 5-(S-L-cysteinyl)-dopaquinone + L-dopa | cytosol | - | - | -
(arm) | L-dopa + SAM => pmet_HMR_6730 | cytosol | - | COMT or LRRC51 or TOMT | -
(No1) | 0.00028058 prot_P21964 [extracellular] + pmet_HMR_6730 [cytosol] => 3-O-methyldopa [cytosol] + H+ [cytosol] + SAH [cytosol] | several | - | COMT | -
(No2) | 0.00028058 prot_Q8WZ04 [extracellular] + pmet_HMR_6730 [cytosol] => 3-O-methyldopa [cytosol] + H+ [cytosol] + SAH [cytosol] | several | - | LRRC51 | -
(No1) | H+ [cytosol] + L-dopa [cytosol] + 0.0039683 prot_P20711 [extracellular] => CO2 [cytosol] + dopamine [cytosol] | several | - | DDC | -
HMR_6759 | 3,4-dihydroxyphenylacetaldehyde + dopamine => H2O + norlaudanosoline | cytosol | 4.2.1.78 | - | -
(reversible) | H2O + norlaudanosoline => 3,4-dihydroxyphenylacetaldehyde + dopamine | cytosol | 4.2.1.78 | - | -
(arm) | 3,4-dihydroxyphenylacetaldehyde + H2O + NAD+ => pmet_HMR_6760 | cytosol | - | ALDH3B1 or ALDH3A1 or ALDH3B2 or ALDH1A3 | -
(No1) | 6.132e-06 prot_P43353 [extracellular] + pmet_HMR_6760 [cytosol] => 3,4-dihydroxyphenylacetate [cytosol] + 2 H+ [cytosol] + NADH [cytosol] | several | - | ALDH3B1 | -
(arm) | 3,4-dihydroxyphenylacetate + SAM => pmet_HMR_6762 | cytosol | - | COMT or LRRC51 or TOMT | -
(No1) | 0.00028058 prot_P21964 [extracellular] + pmet_HMR_6762 [cytosol] => H+ [cytosol] + homovanillate [cytosol] + SAH [cytosol] | several | - | COMT | -
(No2) | 0.00028058 prot_Q8WZ04 [extracellular] + pmet_HMR_6762 [cytosol] => H+ [cytosol] + homovanillate [cytosol] + SAH [cytosol] | several | - | LRRC51 | -
(No2) | 6.132e-06 prot_P30838 [extracellular] + pmet_HMR_6760 [cytosol] => 3,4-dihydroxyphenylacetate [cytosol] + 2 H+ [cytosol] + NADH [cytosol] | several | - | ALDH3A1 | -
(No3) | 6.132e-06 prot_P48448 [extracellular] + pmet_HMR_6760 [cytosol] => 3,4-dihydroxyphenylacetate [cytosol] + 2 H+ [cytosol] + NADH [cytosol] | several | - | ALDH3B2 | -
(No4) | 6.132e-06 prot_P47895 [extracellular] + pmet_HMR_6760 [cytosol] => 3,4-dihydroxyphenylacetate [cytosol] + 2 H+ [cytosol] + NADH [cytosol] | several | - | ALDH1A3 | -
(arm) | 3,4-dihydroxyphenylacetaldehyde + H2O + NADP+ => pmet_HMR_6761 | cytosol | - | ALDH3B1 or ALDH3A1 or ALDH3B2 or ALDH1A3 | -
(No1) | 7.1592e-06 prot_P43353 [extracellular] + pmet_HMR_6761 [cytosol] => 3,4-dihydroxyphenylacetate [cytosol] + 2 H+ [cytosol] + NADPH [cytosol] | several | - | ALDH3B1 | -
(No2) | 7.1592e-06 prot_P30838 [extracellular] + pmet_HMR_6761 [cytosol] => 3,4-dihydroxyphenylacetate [cytosol] + 2 H+ [cytosol] + NADPH [cytosol] | several | - | ALDH3A1 | -
(No3) | 7.1592e-06 prot_P48448 [extracellular] + pmet_HMR_6761 [cytosol] => 3,4-dihydroxyphenylacetate [cytosol] + 2 H+ [cytosol] + NADPH [cytosol] | several | - | ALDH3B2 | -
(No4) | 7.1592e-06 prot_P47895 [extracellular] + pmet_HMR_6761 [cytosol] => 3,4-dihydroxyphenylacetate [cytosol] + 2 H+ [cytosol] + NADPH [cytosol] | several | - | ALDH1A3 | -
(reversible) | acetaldehyde + dopamine => H2O + salsolinol | cytosol | - | - | -
HMR_6734 | H2O + salsolinol => acetaldehyde + dopamine | cytosol | - | - | -
HMR_6765 | 3-methoxytyramine + acetaldehyde => H2O + N-methylsalsolinol | cytosol | - | - | -
(reversible) | H2O + N-methylsalsolinol => 3-methoxytyramine + acetaldehyde | cytosol | - | - | -
(arm) | 3-methoxytyramine + H2O + O2 => pmet_HMR_6764 | cytosol | - | MAOB or MAOA | -
(No1) | 5.144e-05 prot_P27338 [extracellular] + pmet_HMR_6764 [cytosol] => 3-methoxy-4-hydroxyphenylacetaldehyde [cytosol] + H+ [cytosol] + H2O2 [cytosol] + NH3 [cytosol] | several | - | MAOB | -
(arm) | 3-methoxy-4-hydroxyphenylacetaldehyde + H2O + NAD+ => pmet_HMR_6766 | cytosol | - | ALDH3B1 or ALDH3A1 or ALDH3B2 or ALDH1A3 | -
(No1) | 6.132e-06 prot_P43353 [extracellular] + pmet_HMR_6766 [cytosol] => 2 H+ [cytosol] + homovanillate [cytosol] + NADH [cytosol] | several | - | ALDH3B1 | -
(No2) | 6.132e-06 prot_P30838 [extracellular] + pmet_HMR_6766 [cytosol] => 2 H+ [cytosol] + homovanillate [cytosol] + NADH [cytosol] | several | - | ALDH3A1 | -
(No3) | 6.132e-06 prot_P48448 [extracellular] + pmet_HMR_6766 [cytosol] => 2 H+ [cytosol] + homovanillate [cytosol] + NADH [cytosol] | several | - | ALDH3B2 | -
(No4) | 6.132e-06 prot_P47895 [extracellular] + pmet_HMR_6766 [cytosol] => 2 H+ [cytosol] + homovanillate [cytosol] + NADH [cytosol] | several | - | ALDH1A3 | -
(arm) | 3-methoxy-4-hydroxyphenylacetaldehyde + H2O + NADP+ => pmet_HMR_6767 | cytosol | - | ALDH3B1 or ALDH3A1 or ALDH3B2 or ALDH1A3 | -
(No1) | 7.1592e-06 prot_P43353 [extracellular] + pmet_HMR_6767 [cytosol] => 2 H+ [cytosol] + homovanillate [cytosol] + NADPH [cytosol] | several | - | ALDH3B1 | -
(No2) | 7.1592e-06 prot_P30838 [extracellular] + pmet_HMR_6767 [cytosol] => 2 H+ [cytosol] + homovanillate [cytosol] + NADPH [cytosol] | several | - | ALDH3A1 | -
(No3) | 7.1592e-06 prot_P48448 [extracellular] + pmet_HMR_6767 [cytosol] => 2 H+ [cytosol] + homovanillate [cytosol] + NADPH [cytosol] | several | - | ALDH3B2 | -
(No4) | 7.1592e-06 prot_P47895 [extracellular] + pmet_HMR_6767 [cytosol] => 2 H+ [cytosol] + homovanillate [cytosol] + NADPH [cytosol] | several | - | ALDH1A3 | -
(No2) | 5.144e-05 prot_P21397 [extracellular] + pmet_HMR_6764 [cytosol] => 3-methoxy-4-hydroxyphenylacetaldehyde [cytosol] + H+ [cytosol] + H2O2 [cytosol] + NH3 [cytosol] | several | - | MAOA | -
(reversible) | dopamine + pyruvate => H2O + salsolinol-1-carboxylate | cytosol | - | - | -
HMR_6738 | H2O + salsolinol-1-carboxylate => dopamine + pyruvate | cytosol | - | - | -
(reversible) | dopamine + formaldehyde => 6,7-dihydroxy-1,2,3,4-tetrahydroisoquinoline + H2O | cytosol | - | - | -
HMR_6807 | 6,7-dihydroxy-1,2,3,4-tetrahydroisoquinoline + H2O => dopamine + formaldehyde | cytosol | - | - | -
(No1) | ascorbate [cytosol] + dopamine [cytosol] + O2 [cytosol] + 2.5253e-06 prot_P09172 [extracellular] => dehydroascorbic acid [cytosol] + H2O [cytosol] + noradrenaline [cytosol] | several | - | DBH | -
HMR_6822 | noradrenaline => 5 H+ + noradrenochrome | cytosol | - | - | -
(reversible) (No1) | NADPH [cytosol] + noradrenochrome [cytosol] + 9.9206e-05 prot_Q08257 [extracellular] => H+ [cytosol] + NADP+ [cytosol] + noradrenochrome-O-semiquinone [cytosol] | several | - | CRYZ | -
(No1) | H+ [cytosol] + NADP+ [cytosol] + noradrenochrome-O-semiquinone [cytosol] + 9.9206e-05 prot_Q08257 [extracellular] => NADPH [cytosol] + noradrenochrome [cytosol] | several | - | CRYZ | -
(reversible) | formaldehyde + noradrenaline => 4,6,7-trihydroxy-1,2,3,4-tetrahydroisoquinoline + H2O | cytosol | - | - | -
HMR_6742 | 4,6,7-trihydroxy-1,2,3,4-tetrahydroisoquinoline + H2O => formaldehyde + noradrenaline | cytosol | - | - | -
(reversible) | formaldehyde + tryptamine => 1,2,3,4-tetrahydro-beta-carboline + H2O | cytosol | - | - | -
HMR_6712 | 1,2,3,4-tetrahydro-beta-carboline + H2O => formaldehyde + tryptamine | cytosol | - | - | -
(reversible) | adrenaline + formaldehyde => H+ + H2O + N-methyl-4,6,7-trihydroxy-1,2,3,4-tetrahydroisoquinoline | cytosol | - | - | -
HMR_6744 | H+ + H2O + N-methyl-4,6,7-trihydroxy-1,2,3,4-tetrahydroisoquinoline => adrenaline + formaldehyde | cytosol | - | - | -
HMR_6818 | adrenaline + O2 => adrenochrome + H+ + 2 H2O | cytosol | - | - | -
(arm) | adrenaline + H2O + O2 => pmet_HMR_6745 | cytosol | - | MAOB or MAOA | -
(No1) | 5.144e-05 prot_P27338 [extracellular] + pmet_HMR_6745 [cytosol] => 3,4-dihydroxymandelaldehyde [cytosol] + H2O2 [cytosol] + methylamine [cytosol] | several | - | MAOB | -
(arm) | 3,4-dihydroxymandelaldehyde + H2O + NAD+ => pmet_HMR_6753 | cytosol | - | ALDH3B1 or ALDH3A1 or ALDH3B2 or ALDH1A3 | -
(No1) | 6.132e-06 prot_P43353 [extracellular] + pmet_HMR_6753 [cytosol] => 3,4-dihydroxymandelate [cytosol] + 2 H+ [cytosol] + NADH [cytosol] | several | - | ALDH3B1 | -
(arm) | 3,4-dihydroxymandelate + SAM => pmet_HMR_6755 | cytosol | - | COMT or LRRC51 or TOMT | -
(No1) | 0.00028058 prot_P21964 [extracellular] + pmet_HMR_6755 [cytosol] => H+ [cytosol] + SAH [cytosol] + vanillylmandelate [cytosol] | several | - | COMT | -
(reversible) (arm) | H+ + SAH + vanillylmandelate => pmet_HMR_6755_REV | cytosol | - | COMT or LRRC51 or TOMT | -
(reversible) (No1) | 0.00028058 prot_P21964 [extracellular] + pmet_HMR_6755_REV [cytosol] => 3,4-dihydroxymandelate [cytosol] + SAM [cytosol] | several | - | COMT | -
(reversible) (No2) | 0.00028058 prot_Q8WZ04 [extracellular] + pmet_HMR_6755_REV [cytosol] => 3,4-dihydroxymandelate [cytosol] + SAM [cytosol] | several | - | LRRC51 | -
(No2) | 0.00028058 prot_Q8WZ04 [extracellular] + pmet_HMR_6755 [cytosol] => H+ [cytosol] + SAH [cytosol] + vanillylmandelate [cytosol] | several | - | LRRC51 | -
(No2) | 6.132e-06 prot_P30838 [extracellular] + pmet_HMR_6753 [cytosol] => 3,4-dihydroxymandelate [cytosol] + 2 H+ [cytosol] + NADH [cytosol] | several | - | ALDH3A1 | -
(No3) | 6.132e-06 prot_P48448 [extracellular] + pmet_HMR_6753 [cytosol] => 3,4-dihydroxymandelate [cytosol] + 2 H+ [cytosol] + NADH [cytosol] | several | - | ALDH3B2 | -
(No4) | 6.132e-06 prot_P47895 [extracellular] + pmet_HMR_6753 [cytosol] => 3,4-dihydroxymandelate [cytosol] + 2 H+ [cytosol] + NADH [cytosol] | several | - | ALDH1A3 | -
(arm) | 3,4-dihydroxymandelaldehyde + H2O + NADP+ => pmet_HMR_6754 | cytosol | - | ALDH3B1 or ALDH3A1 or ALDH3B2 or ALDH1A3 | -
(No1) | 7.1592e-06 prot_P43353 [extracellular] + pmet_HMR_6754 [cytosol] => 3,4-dihydroxymandelate [cytosol] + 2 H+ [cytosol] + NADPH [cytosol] | several | - | ALDH3B1 | -
(No2) | 7.1592e-06 prot_P30838 [extracellular] + pmet_HMR_6754 [cytosol] => 3,4-dihydroxymandelate [cytosol] + 2 H+ [cytosol] + NADPH [cytosol] | several | - | ALDH3A1 | -
(No3) | 7.1592e-06 prot_P48448 [extracellular] + pmet_HMR_6754 [cytosol] => 3,4-dihydroxymandelate [cytosol] + 2 H+ [cytosol] + NADPH [cytosol] | several | - | ALDH3B2 | -
(No4) | 7.1592e-06 prot_P47895 [extracellular] + pmet_HMR_6754 [cytosol] => 3,4-dihydroxymandelate [cytosol] + 2 H+ [cytosol] + NADPH [cytosol] | several | - | ALDH1A3 | -
(arm) | 3,4-dihydroxymandelaldehyde + H+ + NADH => pmet_HMR_6756 | cytosol | - | ADHFE1 or ADH6 or ADH1A or ADH7 or ADH1B or ADH5 or ADH4 or ADH1C | -
(No1) | 0.0064977 prot_Q8IWW8 [extracellular] + pmet_HMR_6756 [cytosol] => 3,4-dihydroxyphenylethyleneglycol [cytosol] + NAD+ [cytosol] | several | - | ADHFE1 | -
(arm) | 3,4-dihydroxyphenylethyleneglycol + SAM => pmet_HMR_6757 | cytosol | - | COMT or LRRC51 or TOMT | -
(No1) | 0.00028058 prot_P21964 [extracellular] + pmet_HMR_6757 [cytosol] => 3-methoxy-4-hydroxyphenylethyleneglycol [cytosol] + H+ [cytosol] + SAH [cytosol] | several | - | COMT | -
(No2) | 0.00028058 prot_Q8WZ04 [extracellular] + pmet_HMR_6757 [cytosol] => 3-methoxy-4-hydroxyphenylethyleneglycol [cytosol] + H+ [cytosol] + SAH [cytosol] | several | - | LRRC51 | -
(reversible) (arm) | 3,4-dihydroxyphenylethyleneglycol + NAD+ => pmet_HMR_6756_REV | cytosol | - | ADHFE1 or ADH6 or ADH1A or ADH7 or ADH1B or ADH5 or ADH4 or ADH1C | -
(reversible) (No1) | 0.0064977 prot_Q8IWW8 [extracellular] + pmet_HMR_6756_REV [cytosol] => 3,4-dihydroxymandelaldehyde [cytosol] + H+ [cytosol] + NADH [cytosol] | several | - | ADHFE1 | -
(reversible) (No2) | 0.00038742 prot_P28332 [extracellular] + pmet_HMR_6756_REV [cytosol] => 3,4-dihydroxymandelaldehyde [cytosol] + H+ [cytosol] + NADH [cytosol] | several | - | ADH6 | -
(reversible) (No3) | 0.00038742 prot_P07327 [extracellular] + pmet_HMR_6756_REV [cytosol] => 3,4-dihydroxymandelaldehyde [cytosol] + H+ [cytosol] + NADH [cytosol] | several | - | ADH1A | -
(reversible) (No4) | 0.00038742 prot_P40394 [extracellular] + pmet_HMR_6756_REV [cytosol] => 3,4-dihydroxymandelaldehyde [cytosol] + H+ [cytosol] + NADH [cytosol] | several | - | ADH7 | -
(reversible) (No5) | 0.00038742 prot_P00325 [extracellular] + pmet_HMR_6756_REV [cytosol] => 3,4-dihydroxymandelaldehyde [cytosol] + H+ [cytosol] + NADH [cytosol] | several | - | ADH1B | -
(reversible) (No6) | 1.5288e-07 prot_P11766 [extracellular] + pmet_HMR_6756_REV [cytosol] => 3,4-dihydroxymandelaldehyde [cytosol] + H+ [cytosol] + NADH [cytosol] | several | - | ADH5 | -
(reversible) (No7) | 0.00038742 prot_P08319 [extracellular] + pmet_HMR_6756_REV [cytosol] => 3,4-dihydroxymandelaldehyde [cytosol] + H+ [cytosol] + NADH [cytosol] | several | - | ADH4 | -
(reversible) (No8) | 0.00038742 prot_P00326 [extracellular] + pmet_HMR_6756_REV [cytosol] => 3,4-dihydroxymandelaldehyde [cytosol] + H+ [cytosol] + NADH [cytosol] | several | - | ADH1C | -
(No2) | 3.1281e-05 prot_P28332 [extracellular] + pmet_HMR_6756 [cytosol] => 3,4-dihydroxyphenylethyleneglycol [cytosol] + NAD+ [cytosol] | several | - | ADH6 | -
(No3) | 3.1281e-05 prot_P07327 [extracellular] + pmet_HMR_6756 [cytosol] => 3,4-dihydroxyphenylethyleneglycol [cytosol] + NAD+ [cytosol] | several | - | ADH1A | -
(No4) | 3.1281e-05 prot_P40394 [extracellular] + pmet_HMR_6756 [cytosol] => 3,4-dihydroxyphenylethyleneglycol [cytosol] + NAD+ [cytosol] | several | - | ADH7 | -
(No5) | 3.1281e-05 prot_P00325 [extracellular] + pmet_HMR_6756 [cytosol] => 3,4-dihydroxyphenylethyleneglycol [cytosol] + NAD+ [cytosol] | several | - | ADH1B | -
(No6) | 5.4466e-07 prot_P11766 [extracellular] + pmet_HMR_6756 [cytosol] => 3,4-dihydroxyphenylethyleneglycol [cytosol] + NAD+ [cytosol] | several | - | ADH5 | -
(No7) | 3.1281e-05 prot_P08319 [extracellular] + pmet_HMR_6756 [cytosol] => 3,4-dihydroxyphenylethyleneglycol [cytosol] + NAD+ [cytosol] | several | - | ADH4 | -
(No8) | 3.1281e-05 prot_P00326 [extracellular] + pmet_HMR_6756 [cytosol] => 3,4-dihydroxyphenylethyleneglycol [cytosol] + NAD+ [cytosol] | several | - | ADH1C | -
(No2) | 5.144e-05 prot_P21397 [extracellular] + pmet_HMR_6745 [cytosol] => 3,4-dihydroxymandelaldehyde [cytosol] + H2O2 [cytosol] + methylamine [cytosol] | several | - | MAOA | -
(arm) | adrenaline + SAM => pmet_HMR_6746 | cytosol | - | COMT or LRRC51 or TOMT | -
(No1) | 0.00028058 prot_P21964 [extracellular] + pmet_HMR_6746 [cytosol] => H+ [cytosol] + L-metanephrine [cytosol] + SAH [cytosol] | several | - | COMT | -
(arm) | H2O + L-metanephrine + O2 => pmet_HMR_6747 | cytosol | - | MAOB or MAOA | -
(No1) | 5.144e-05 prot_P27338 [extracellular] + pmet_HMR_6747 [cytosol] => 3-methoxy-4-hydroxyphenylglycolaldehyde [cytosol] + H2O2 [cytosol] + methylamine [cytosol] | several | - | MAOB | -
(arm) | 3-methoxy-4-hydroxyphenylglycolaldehyde + H2O + NAD+ => pmet_HMR_6748 | cytosol | - | ALDH3B1 or ALDH3A1 or ALDH3B2 or ALDH1A3 | -
(No1) | 6.132e-06 prot_P43353 [extracellular] + pmet_HMR_6748 [cytosol] => 2 H+ [cytosol] + NADH [cytosol] + vanillylmandelate [cytosol] | several | - | ALDH3B1 | -
(No2) | 6.132e-06 prot_P30838 [extracellular] + pmet_HMR_6748 [cytosol] => 2 H+ [cytosol] + NADH [cytosol] + vanillylmandelate [cytosol] | several | - | ALDH3A1 | -
(No3) | 6.132e-06 prot_P48448 [extracellular] + pmet_HMR_6748 [cytosol] => 2 H+ [cytosol] + NADH [cytosol] + vanillylmandelate [cytosol] | several | - | ALDH3B2 | -
(No4) | 6.132e-06 prot_P47895 [extracellular] + pmet_HMR_6748 [cytosol] => 2 H+ [cytosol] + NADH [cytosol] + vanillylmandelate [cytosol] | several | - | ALDH1A3 | -
(arm) | 3-methoxy-4-hydroxyphenylglycolaldehyde + H2O + NADP+ => pmet_HMR_6749 | cytosol | - | ALDH3B1 or ALDH3A1 or ALDH3B2 or ALDH1A3 | -
(No1) | 7.1592e-06 prot_P43353 [extracellular] + pmet_HMR_6749 [cytosol] => 2 H+ [cytosol] + NADPH [cytosol] + vanillylmandelate [cytosol] | several | - | ALDH3B1 | -
(No2) | 7.1592e-06 prot_P30838 [extracellular] + pmet_HMR_6749 [cytosol] => 2 H+ [cytosol] + NADPH [cytosol] + vanillylmandelate [cytosol] | several | - | ALDH3A1 | -
(No3) | 7.1592e-06 prot_P48448 [extracellular] + pmet_HMR_6749 [cytosol] => 2 H+ [cytosol] + NADPH [cytosol] + vanillylmandelate [cytosol] | several | - | ALDH3B2 | -
(No4) | 7.1592e-06 prot_P47895 [extracellular] + pmet_HMR_6749 [cytosol] => 2 H+ [cytosol] + NADPH [cytosol] + vanillylmandelate [cytosol] | several | - | ALDH1A3 | -
(No2) | 5.144e-05 prot_P21397 [extracellular] + pmet_HMR_6747 [cytosol] => 3-methoxy-4-hydroxyphenylglycolaldehyde [cytosol] + H2O2 [cytosol] + methylamine [cytosol] | several | - | MAOA | -
(No2) | 0.00028058 prot_Q8WZ04 [extracellular] + pmet_HMR_6746 [cytosol] => H+ [cytosol] + L-metanephrine [cytosol] + SAH [cytosol] | several | - | LRRC51 | -
(No1) | SAM [cytosol] + tryptamine [cytosol] + 0.00061728 prot_O95050 [extracellular] => H+ [cytosol] + N-methyltryptamine [cytosol] + SAH [cytosol] | several | - | INMT | -
(arm) | H2O + O2 + tryptamine => pmet_HMR_6713 | cytosol | - | AOC1 or MAOB or MAOA | -
(No1) | 6.9444e-05 prot_P19801 [extracellular] + pmet_HMR_6713 [cytosol] => H+ [cytosol] + H2O2 [cytosol] + indole-3-acetaldehyde [cytosol] + NH3 [cytosol] | several | - | AOC1 | -
(arm) | H2O + indole-3-acetaldehyde + NAD+ => pmet_HMR_6714 | cytosol | - | ALDH3A2 or ALDH2 or ALDH1B1 or ALDH9A1 or ALDH7A1 | -
(No1) | 2.4582e-05 prot_P51648 [extracellular] + pmet_HMR_6714 [cytosol] => 2 H+ [cytosol] + indoleacetate [cytosol] + NADH [cytosol] | several | - | ALDH3A2 | -
(arm) | indoleacetate + SAM => pmet_HMR_6715 | cytosol | - | COMT or LRRC51 or TOMT | -
(No1) | pmet_HMR_6715 [cytosol] + 0.00028058 prot_P21964 [extracellular] => methyl-indole-3-acetate [cytosol] + SAH [cytosol] | several | - | COMT | -
(No2) | pmet_HMR_6715 [cytosol] + 0.00028058 prot_Q8WZ04 [extracellular] => methyl-indole-3-acetate [cytosol] + SAH [cytosol] | several | - | LRRC51 | -
(No2) | 2.4582e-05 prot_P05091 [extracellular] + pmet_HMR_6714 [cytosol] => 2 H+ [cytosol] + indoleacetate [cytosol] + NADH [cytosol] | several | - | ALDH2 | -
(No3) | 2.4582e-05 prot_P30837 [extracellular] + pmet_HMR_6714 [cytosol] => 2 H+ [cytosol] + indoleacetate [cytosol] + NADH [cytosol] | several | - | ALDH1B1 | -
(No4) | 2.4582e-05 prot_P49189 [extracellular] + pmet_HMR_6714 [cytosol] => 2 H+ [cytosol] + indoleacetate [cytosol] + NADH [cytosol] | several | - | ALDH9A1 | -
(No5) | 2.4582e-05 prot_P49419 [extracellular] + pmet_HMR_6714 [cytosol] => 2 H+ [cytosol] + indoleacetate [cytosol] + NADH [cytosol] | several | - | ALDH7A1 | -
(No2) | 7.9365e-05 prot_P27338 [extracellular] + pmet_HMR_6713 [cytosol] => H+ [cytosol] + H2O2 [cytosol] + indole-3-acetaldehyde [cytosol] + NH3 [cytosol] | several | - | MAOB | -
(No3) | 7.9365e-05 prot_P21397 [extracellular] + pmet_HMR_6713 [cytosol] => H+ [cytosol] + H2O2 [cytosol] + indole-3-acetaldehyde [cytosol] + NH3 [cytosol] | several | - | MAOA | -
(No1) | noradrenaline [cytosol] + SAM [cytosol] + 0.0058727 prot_P11086 [extracellular] => adrenaline [cytosol] + H+ [cytosol] + SAH [cytosol] | several | - | PNMT | -
(arm) | noradrenaline + SAM => pmet_HMR_6750 | cytosol | - | COMT or LRRC51 or TOMT | -
(No1) | 0.00028058 prot_P21964 [extracellular] + pmet_HMR_6750 [cytosol] => H+ [cytosol] + normetanephrine [cytosol] + SAH [cytosol] | several | - | COMT | -
(arm) | H2O + normetanephrine + O2 => pmet_HMR_6751 | cytosol | - | MAOB or MAOA | -
(No1) | 5.144e-05 prot_P27338 [extracellular] + pmet_HMR_6751 [cytosol] => 3-methoxy-4-hydroxyphenylglycolaldehyde [cytosol] + H+ [cytosol] + H2O2 [cytosol] + NH3 [cytosol] | several | - | MAOB | -
(No2) | 5.144e-05 prot_P21397 [extracellular] + pmet_HMR_6751 [cytosol] => 3-methoxy-4-hydroxyphenylglycolaldehyde [cytosol] + H+ [cytosol] + H2O2 [cytosol] + NH3 [cytosol] | several | - | MAOA | -
(No2) | 0.00028058 prot_Q8WZ04 [extracellular] + pmet_HMR_6750 [cytosol] => H+ [cytosol] + normetanephrine [cytosol] + SAH [cytosol] | several | - | LRRC51 | -
(arm) | H2O + noradrenaline + O2 => pmet_HMR_6752 | cytosol | - | MAOB or MAOA | -
(No1) | 5.144e-05 prot_P27338 [extracellular] + pmet_HMR_6752 [cytosol] => 3,4-dihydroxymandelaldehyde [cytosol] + H+ [cytosol] + H2O2 [cytosol] + NH3 [cytosol] | several | - | MAOB | -
(No2) | 5.144e-05 prot_P21397 [extracellular] + pmet_HMR_6752 [cytosol] => 3,4-dihydroxymandelaldehyde [cytosol] + H+ [cytosol] + H2O2 [cytosol] + NH3 [cytosol] | several | - | MAOA | -
(arm) | dopamine + H2O + O2 => pmet_HMR_6758 | cytosol | - | AOC1 or MAOB or AOC3 or AOC2 or MAOA | -
(No1) | 6.9444e-05 prot_P19801 [extracellular] + pmet_HMR_6758 [cytosol] => 3,4-dihydroxyphenylacetaldehyde [cytosol] + H+ [cytosol] + H2O2 [cytosol] + NH3 [cytosol] | several | - | AOC1 | -
(No2) | 0.0011156 prot_P27338 [extracellular] + pmet_HMR_6758 [cytosol] => 3,4-dihydroxyphenylacetaldehyde [cytosol] + H+ [cytosol] + H2O2 [cytosol] + NH3 [cytosol] | several | - | MAOB | -
(No3) | 0.0005144 prot_Q16853 [extracellular] + pmet_HMR_6758 [cytosol] => 3,4-dihydroxyphenylacetaldehyde [cytosol] + H+ [cytosol] + H2O2 [cytosol] + NH3 [cytosol] | several | - | AOC3 | -
(No4) | 0.0005144 prot_O75106 [extracellular] + pmet_HMR_6758 [cytosol] => 3,4-dihydroxyphenylacetaldehyde [cytosol] + H+ [cytosol] + H2O2 [cytosol] + NH3 [cytosol] | several | - | AOC2 | -
(No5) | 0.0011156 prot_P21397 [extracellular] + pmet_HMR_6758 [cytosol] => 3,4-dihydroxyphenylacetaldehyde [cytosol] + H+ [cytosol] + H2O2 [cytosol] + NH3 [cytosol] | several | - | MAOA | -